1520815.0 (lanl/friendlyNets), a genome-scale metabolic model of Ruminococcaceae bacterium D5: subsystems with one or two reactions
The model file names no subsystems; reactions are grouped by the subsystem or pathway that their identifiers have in BiGG, VMH, KEGG or MetaCyc, so a group may be only a fragment of its pathway.

1. Isochorismate pyruvate-hydrolase, EC 3.3.2.1
   H2O + Isochorismate → Pyruvate + 2,3-Dihydroxy-2,3-dihydrobenzoate  (cytosol)
   Genes: SFI51644.1
Subsystem: Biosynthesis of siderophore group nonribosomal peptides

1. (S)-3-Hydroxybutanoyl-CoA:NADP+ oxidoreductase, EC 1.1.1.157
   NADP + (S)-3-Hydroxybutyryl-CoA ⇌ NADPH + Acetoacetyl-CoA + H+  (cytosol)
   Genes: SFJ19005.1
Subsystem: Benzoate degradation

1. L-ribulose-5-phosphate 4-epimerase, EC 5.1.3.4
   L-ribulose-5-phosphate ⇌ D-Xylulose5-phosphate  (cytosol)
   Genes: SFJ50427.1
2. 2-Dehydro-3-deoxy-D-gluconate:NAD+ 5-oxidoreductase, EC 1.1.1.125, 1.1.1.127
   2-keto-3-deoxygluconate + NAD ⇌ 2,5-Diketo-3-deoxy-D-gluconate + NADH + H+  (cytosol)
   Genes: SFI79740.1
Subsystem: Pentose and glucuronate interconversions

1. diphosphate phosphohydrolase, EC 3.6.1.1
   H2O + PPi → 2 Phosphate + H+  (cytosol)
   Genes: SFJ06262.1
Subsystem: (aminomethyl)phosphonate degradation

1. ATP:acetate phosphotransferase, EC 2.7.2.1, 2.7.2.15
   ATP + Acetate ⇌ Acetylphosphate + ADP  (cytosol)
   Genes: SFJ16904.1
2. acetyl-CoA:phosphate acetyltransferase, EC 2.3.1.8
   Phosphate + Acetyl-CoA ⇌ CoA + Acetylphosphate  (cytosol)
   Genes: SFI95886.1 or SFJ22281.1
Subsystem: Taurine and hypotaurine metabolism

1. 2-deoxy-D-gluconate 3-dehydrogenase, EC 1.1.1.125
   2-Deoxy-D-gluconate + NAD ⇌ 3-Dehydro-2-deoxy-D-gluconate + NADH + H+  (cytosol)
   Genes: SFI79740.1
Subsystem: 2-deoxy-D-glucose 6-phosphate degradation

1. Acetyl-CoA:acetyl-CoA C-acetyltransferase, EC 2.3.1.9
   2 Acetyl-CoA ⇌ CoA + Acetoacetyl-CoA  (cytosol)
   Genes: SFJ18932.1 or SFJ18932.1
Subsystem: Fatty Acid Degradation

1. (5-Glutamyl)-peptide:amino-acid 5-glutamyltransferase, EC 2.3.2.2
   L-3-Cyanoalanine + L-Glutamate ⇌ gamma-Glutamyl-beta-cyanoalanine + H2O  (cytosol)
   Genes: SFI57744.1 or SFI57699.1 or SFJ27798.1
Subsystem: Cyanoamino acid metabolism

1. ATP:5-dehydro-2-deoxy-D-gluconate 6-phosphotransferase, EC 2.7.1.92
   5-Dehydro-2-deoxy-D-gluconate + ATP → DKHP + ADP + H+  (cytosol)
   Genes: SFI86763.1
Subsystem: Inositol phosphate metabolism

1. L-Aspartate-4-semialdehyde hydro-lyase (adding pyruvate and cyclizing), EC 4.2.1.52
   L-Aspartate4-semialdehyde + Pyruvate → Dihydrodipicolinate + 2 H2O + H+  (cytosol)
   Genes: SFJ06056.1
Subsystem: L-lysine biosynthesis I

1. ATP:3'-dephospho-CoA 5-triphosphoribosyltransferase, EC 2.4.2.52, 2.7.8.25
   ATP + Dephospho-CoA → 2'-(5''-triphosphoribosyl)-3'-dephospho-CoA + Adenine  (cytosol)
   Genes: SFJ32272.1
Subsystem: citrate lyase activation

1. Sedoheptulose 1,7-bisphosphate D-glyceraldehyde-3-phosphate-lyase, EC 4.1.2.-, 4.1.2.13
   Sedoheptulose 1,7-bisphosphate ⇌ D-Erythrose4-phosphate + Glycerone-phosphate  (cytosol)
   Genes: SFJ35387.1
2. D-Fructose 6-phosphate:D-glyceraldehyde-3-phosphate glycolaldehyde transferase, EC 2.2.1.1
   D-fructose-6-phosphate + Glyceraldehyde3-phosphate ⇌ D-Xylulose5-phosphate + D-Erythrose4-phosphate  (cytosol)
   Genes: SFJ26404.1 or SFJ50334.1 or SFJ13911.1 or SFI93342.1 or SFJ14138.1 or SFJ14186.1 or SFJ50303.1 or SFI93306.1 or SFJ26377.1 or SFJ13954.1
Subsystem: Carbon fixation in photosynthetic organisms

1. Acylamide aminohydrolase, EC 3.5.1.4
   Benzamide + H2O → Benzoate + NH3  (cytosol)
   Genes: SFI68851.1 or SFI79245.1 or SFI79085.1 or SFJ01323.1
2. 4-Nitrophenyl phosphate phosphohydrolase, EC 3.1.3.1, 3.1.3.2, 3.1.3.41
   4-Nitrophenyl phosphate + H2O → PNP + Phosphate  (cytosol)
   Genes: SFJ23291.1
Subsystem: Aminobenzoate degradation

1. ATP:lipoate adenylyltransferase, EC 2.7.7.63
   Lipoate + ATP → Lipoyl-AMP + PPi  (cytosol)
   Genes: SFI85579.1
2. ATP:lipoate adenylyltransferase, EC 2.7.7.63
   (R)-Lipoic acid + ATP → PPi + Lipoyl-AMP  (cytosol)
   Genes: SFI85579.1
Subsystem: Lipoic acid metabolism

1. Superoxide:superoxide oxidoreductase, EC 1.15.1.1
   O2 + H2O2 → 2 O2- + 2 H+  (cytosol)
   Genes: SFI51143.1
Subsystem: superoxide radicals degradation

1. Farnesyl diphosphate:Isopentenyl diphosphate farnesyl cistransferase, EC 2.5.1.-
   Farnesyldiphosphate + Isopentenyldiphosphate → trans,trans,cis-Geranylgeranyl diphosphate + PPi + H+  (cytosol)
   Genes: SFJ44128.1 or SFJ19110.1
Subsystem: rubber biosynthesis

1. glutathione gamma-glutamylaminopeptidase, EC 2.3.2.2, 3.4.19.13
   GSH + H2O ⇌ L-Glutamate + Cys-Gly  (cytosol)
   Genes: SFI57744.1 or SFI57699.1 or SFJ27798.1
2. L-cysteinylglycine dipeptidase, EC 3.4.11.1, 3.4.11.2, 3.4.11.23
   H2O + Cys-Gly ⇌ Glycine + L-Cysteine  (cytosol)
   Genes: SFI81831.1 or SFI59840.1
Subsystem: Glutathione metabolism

1. 3-hydroxy-3-(4-methylpent-3-en-1-yl)glutaryl-CoA acetate-lyase (7-methyl-3-oxooct-6-enoyl-CoA-forming), EC 4.1.3.26, 4.1.3.4
   3-Hydroxy-3-(4-methylpent-3-en-1-yl)glutaryl-CoA ⇌ 7-Methyl-3-oxo-6-octenoyl-CoA + Acetate  (cytosol)
   Genes: SFJ04240.1
Subsystem: Geraniol degradation

1. 4-fumarylacetoacetate fumarylhydrolase, EC 3.7.1.2
   Acetoacetate + H+ + Fumarate ⇌ Fumarylacetoacetate + H2O  (cytosol)
   Genes: SFI76426.1
Subsystem: Tyrosine metabolism

1. S-adenosyl-L-methionine:uroporphyrinogen-III C-methyltransferase, EC 2.1.1.107
   UroporphyrinogenIII + S-Adenosyl-L-methionine ⇌ Precorrin 1 + S-Adenosyl-homocysteine + H+  (cytosol)
   Genes: SFI46144.1
2. S-adenosyl-L-methionine:precorrin-1 C-methyltransferase, EC 2.1.1.107
   S-Adenosyl-L-methionine + Precorrin 1 ⇌ S-Adenosyl-homocysteine + Precorrin 2  (cytosol)
   Genes: SFI46144.1
Subsystem: adenosylcobalamin biosynthesis II (aerobic)

1. alanine racemase, EC 5.1.1.1
   L-Alanine ⇌ D-Alanine  (cytosol)
   Genes: SFI88490.1 or SFI88955.1 or SFJ58772.1
2. D-AlanineD-Alanine ligase (ADP-forming), EC 6.3.2.4
   ATP + 2 D-Alanine → ADP + Phosphate + H+ + Ala-Ala  (cytosol)
   Genes: SFJ33970.1
Subsystem: D-Alanine metabolism

1. acetyl-CoA:acetoin O-acetyltransferase, EC 2.3.1.190
   ACTN + NAD + CoA ⇌ NADH + Acetyl-CoA + H+ + Acetaldehyde  (cytosol)
   Genes: SFI85427.1 or SFI85383.1
Subsystem: acetoin degradation

1. geranylgeranyl-diphosphate:isopentenyl-diphosphate transtransferase, EC 2.5.1.81
   Geranylgeranyl diphosphate + Isopentenyldiphosphate → pendp + PPi + H+  (cytosol)
   Genes: SFI76128.1
Subsystem: ophiobolin F biosynthesis

1. adenosine 3',5'-bisphosphate,sulfite:oxidized-thioredoxin oxidoreductase (3'-phosphoadenosine-5'-phosphosulfate -forming), EC 1.8.4.8
   3-phosphoadenylylsulfate + trdrd → Adenosine 3-5-bisphosphate + H+ + Sulfite + trdox  (cytosol)
   Genes: SFI61885.1 or SFJ20753.1
Subsystem: Sulfur metabolism

1. fumarate reductase complex (i.e. FRD, involved in anaerobic respiration, repressed in aerobic respiration), EC 1.3.5.1, 1.3.99.1
   Succinate + Ubiquinone-8 ⇌ Fumarate + Ubiquinol-8  (cytosol)
   Genes: SFJ27210.1
Subsystem: aerobic respiration I (cytochrome c)

1. acyl-coenzyme A ligase, EC 6.2.1.3
   ATP + CoA + ocdca → PPi + AMP + H+ + strcoa  (cytosol)
   Genes: SFJ41421.1
2. acyl-coenzyme A ligase, EC 6.2.1.3
   ATP + CoA + Myristic acid → PPi + AMP + H+ + Myristoyl-CoA  (cytosol)
   Genes: SFJ41421.1
Subsystem: long-chain fatty acid activation

1. (S)-3-hydroxy-3-methylglutaryl-CoA acetoacetate-lyase (acetyl-CoA-forming), EC 4.1.3.4
   HMG-CoA ⇌ Acetyl-CoA + Acetoacetate  (cytosol)
   Genes: SFJ04240.1
Subsystem: Synthesis and degradation of ketone bodies

1. Succinate:(acceptor) oxidoreductase, EC 1.3.99.1
   FADH2 + Fumarate → FAD + Succinate + H+  (cytosol)
   Genes: SFJ27210.1
Subsystem: Carbon fixation pathways in prokaryotes

1. AMID5, EC 3.5.1.4
   Acrylamide + H2O → Acrylate + NH3  (cytosol)
   Genes: SFI68851.1 or SFI79245.1 or SFI79085.1 or SFJ01323.1
Subsystem: Styrene degradation

1. L-aspartate 1-carboxy-lyase (beta-alanine-forming), EC 4.1.1.11, 4.1.1.15
   L-Aspartate + H+ → CO2 + beta-Alanine  (cytosol)
2. 3-aminopropanal:NAD+ oxidoreductase, EC 1.2.1.-, 1.2.1.19, 1.2.1.3
   beta-Alanine + NADH + 2 H+ ⇌ 3-Aminopropanal + H2O + NAD  (cytosol)
   Genes: SFJ41508.1
Subsystem: beta-Alanine metabolism

1. (R)-3-Hydroxytetradecanoly-[acyl-carrier-protein]:UDP-N-acetyl-glucosamine 3-O-(3-hydroxytetradecanoyl)transferase, EC 2.3.1.129
   UDP-N-acetylglucosamine + H+ + HMA → UDP-3-O-(beta-hydroxymyristoyl)-N-acetylglucosamine + ACP  (cytosol)
   Genes: SFJ53647.1 or SFI80323.1
Subsystem: Lipopolysaccharide biosynthesis

1. acyl-[acyl-carrier-protein] synthetase  (n-C10:0), EC 6.2.1.20
   Decanoate + ATP + ACP → PPi + AMP + H+ + Decanoyl-ACP  (cytosol)
   Genes: SFJ53647.1 or SFI80323.1
Subsystem: 9-decynoate biosynthesis

1. Indole-3-acetamide amidohydrolase, EC 3.5.1.4
   Indole-3-acetamide + H2O → Indoleacetate + NH3  (cytosol)
   Genes: SFI68851.1 or SFI79245.1 or SFI79085.1 or SFJ01323.1
2. rxn02989
   2-Amino-3-carboxymuconate semialdehyde → Quinolinate + H2O  (cytosol)
Subsystem: Tryptophan metabolism

1. ATP:Sedoheptulose 7-phosphate 1-phosphotransferase, EC 2.7.1.11
   ATP + Sedoheptulose7-phosphate → ADP + H+ + Sedoheptulose 1,7-bisphosphate  (cytosol)
   Genes: SFJ52271.1
Subsystem: sedoheptulose bisphosphate bypass

1. thiamin phosphate synthase, EC 2.5.1.3
   (2R,5Z)-4-methyl-5-[2-(phosphonatooxy)ethylidene]-2,5-dihydro-1,3-thiazole-2-carboxylate + 2 H+ + 4-Amino-2-methyl-5-diphosphomethylpyrimidine → CO2 + PPi + Thiamine phosphate  (cytosol)
   Genes: SFJ30988.1
Subsystem: thiamine diphosphate biosynthesis I (E. coli)

1. 4-amino-5-aminomethyl-2-methylpyrimidine aminohydrolase, EC 3.5.99.2
   (4-amino-2-methylpyrimidin-5-yl)methanaminium + H2O + H+ ⇌ NH3 + Toxopyrimidine  (cytosol)
   Genes: SFJ31061.1
Subsystem: base-degraded thiamine salvage

1. L-lysine:8-amino-7-oxononanoate aminotransferase, EC 2.6.1.105
   L-Lysine + 8-Amino-7-oxononanoate ⇌ Allysine + 7-8-Diaminononanoate  (cytosol)
   Genes: SFJ56597.1
Subsystem: biotin biosynthesis II

1. rxn43581_c0, EC 1.17.7.3
   1-Hydroxy-2-methyl-2-butenyl 4-diphosphate + Oxidized-flavodoxins + H2O ⇌ Reduced-flavodoxins + 2 H+ + 2-C-methyl-D-erythritol2-4-cyclodiphosphate  (cytosol)
   Genes: SFJ44254.1
Subsystem: methylerythritol phosphate pathway I

1. maltodextrin phosphorylase, EC 2.4.1.1
   Phosphate + Maltotetraose → Glucose-1-phosphate + Amylotriose  (cytosol)
   Genes: SFI43459.1
Subsystem: glycogen degradation I

1. 6-Amino-2-oxohexanoate cyclation
   2-Oxo-6-aminocaproate → delta1-Piperideine-2-carboxylate + H2O + H+  (cytosol)
Subsystem: Lysine degradation

1. RXN-8243
   H2O2 + 2-Oxo-6-aminocaproate → 5-Aminopentanoate + H2O + CO2  (cytosol)
Subsystem: L-lysine degradation VII

1. 1,4-dihydroxy-2-naphthoate octaprenyltransferase, EC 2.5.1.74
   1-4-Dihydroxy-2-naphthoate + Farnesylfarnesylgeraniol → CO2 + PPi + 2-Demethylmenaquinol 8  (cytosol)
2. 5-demethylubiquinone-8 methyltransferase, EC 2.1.1.64
   S-Adenosyl-L-methionine + 2-Octaprenyl-3-methyl-5-hydroxy-6-methoxy-1,4-benzoquinone → S-Adenosyl-homocysteine + H+ + Ubiquinol-8  (cytosol)
Subsystem: superpathway of chorismate metabolism

1. UDP-N-acetyl-D-mannosamine:N-acetyl-beta-D-glucosaminyldiphosphoundecaprenol beta-1,4-N-acetylmannosaminyltransferase, EC 2.4.1.187
   UDP-N-acetyl-D-mannosamine + Undecaprenyl diphospho N-acetyl-glucosamine → N-Acetyl-beta-D-mannosaminyl-1,4-N-acetyl-D- glucosaminyldiphosphoundecaprenol + UDP  (cytosol)
Subsystem: poly(ribitol phosphate) wall teichoic acid biosynthesis I (B. subtilis)

1. UDP-N-acetyl-D-glucosamine:undecaprenyl-phosphate N-acetyl-D-glucosamine phosphotransferase, EC 2.7.8.33
   UDP-N-acetylglucosamine + Undecaprenylphosphate → UMP + Undecaprenyl diphospho N-acetyl-glucosamine  (cytosol)
Subsystem: enterobacterial common antigen biosynthesis

1. pyridoxal 5'-phosphate synthase (glutamine hydrolyzing), EC 4.3.3.6
   L-Glutamine + ribose-5-phosphate + Glyceraldehyde3-phosphate → 3 H2O + Phosphate + Pyridoxal phosphate + L-Glutamate + H+  (cytosol)
Subsystem: pyridoxal 5'-phosphate biosynthesis II

1. rxn47267_c0, EC 6.3.2.aa
   ATP + L-Glutamate + UDP-N-acetylmuramoyl-L-alanine → UDP-N-acetyl-alpha-D-muramoyl-L-alanyl-L-glutamate + ADP + Phosphate + H+  (cytosol)
2. rxn41387_c0, EC 5.1.1.e
   H2O + ATP + UDP-N-acetyl-alpha-D-muramoyl-L-alanyl-L-glutamate → PPi + AMP + 2 H+ + UDP-N-acetylmuramoyl-L-alanyl-D-glutamate  (cytosol)
Subsystem: UDP-N-acetylmuramoyl-pentapeptide biosynthesis III (meso-diaminopimelate containing)

1. rxn47875_c0
   L-Cysteine → H+ + H2S + Dehydroalanine  (cytosol)
Subsystem: L-cysteine degradation II

1. coupling factors (F0, F1 and CF1), EC 3.6.3.14, 7.1.2.2
   ADP [cytosol] + Phosphate [cytosol] + 4 H+ [extracellular space] → H2O [cytosol] + ATP [cytosol] + 3 H+ [cytosol]
Subsystem: ATP biosynthesis